S-Adenosyl-L-Methionine Biosynthesis (SMP0430336)

Organism: Vibrio fluvialis I21563
Category: Metabolite Pathway / Metabolic
Propagated by homology from SMP0000857

Description:
S-adenosyl-L-methionine biosynthesis(SAM) is synthesized in the cytosol of the cell from L-methionine and ATP. This reaction is catalyzed by methionine adenosyltransferase. L methione is taken up from the environment through a complex reaction coupled transport and then proceeds too synthesize the s adenosylmethionine through a adenosylmethionine synthase. S-adenosylmethionine then interacts with a hydrogen ion through an adenosylmethionine decarboxylase resulting in a carbon dioxide and a S-adenosyl 3-methioninamine. This compound interacts with a putrescine through a spermidine synthase resulting in a spermidine, a hydrogen ion and a S-methyl-5'-thioadenosine. The latter compound is degraded by interacting with a water molecule through a 5' methylthioadenosine nucleosidase resulting in an adenine and a S-methylthioribose which is then release into the environment